Generated from BioCyc Pathway/Genome Database (bernardnguyen/RetSynth): gliotoxin inactivation
Organism: an organism or community that the file does not name
4 reactions and 1 gene.

1. RXN-16208-CPD-17052/NADH/PROTON//CPD-17453/NAD.37., EC 1.8.1.-
   gliotoxin + NADH + H+ <-> dithiolgliotoxin + NAD+  (CCO-CYTOSOL)

2. RXN-16208-CPD-17052/NADPH/PROTON//CPD-17453/NADP.39., EC 1.8.1.-
   gliotoxin + NADPH + H+ <-> dithiolgliotoxin + NADP+  (CCO-CYTOSOL)

3. RXN-16211, EC 2.1.1.-
   dithiolgliotoxin + S-adenosyl-L-methionine -> mono(methylthio)gliotoxin + S-adenosyl-L-homocysteine + H+  (CCO-CYTOSOL)
   Genes: G-34565

4. RXN-16212, EC 2.1.1.-
   mono(methylthio)gliotoxin + S-adenosyl-L-methionine -> bis(methylthio)gliotoxin + S-adenosyl-L-homocysteine + H+  (CCO-CYTOSOL)
   Genes: G-34565